Carotenoid biosynthesis in Stutzerimonas stutzeri A1501
Subsystem of Pseudomonas_stutzeri_A1501__SEED_model (zhaoxin1010/zhaoxin), a genome-scale metabolic model of Stutzerimonas stutzeri A1501. It holds 3 reactions and 1 gene.
The model file names no subsystems; reactions are grouped by the subsystem or pathway that their identifiers have in BiGG, VMH, KEGG or MetaCyc, so a group may be only a fragment of its pathway.

1. Geranylgeranyl-diphosphate:geranylgeranyl-diphosphate, EC 2.5.1.32
   2 Geranylgeranyl diphosphate => PPi + Prephytoene diphosphate  (cytosol_0)
   Genes: fig|1111.5.peg.3568

2. prephytoene diphosphate:geranylgeranyl-diphosphate, EC 2.5.1.32
   Prephytoene diphosphate => Phytoene + PPi  (cytosol_0)
   Genes: fig|1111.5.peg.3568

3. prephytoene diphosphate:geranylgeranyl-diphosphate, EC 2.5.1.32
   Prephytoene diphosphate => 15-cis-Phytoene + PPi  (cytosol_0)
   Genes: fig|1111.5.peg.3568